Organism: Mus musculus
Category: Metabolite Pathway / Metabolic
Propagated by homology from SMP0019270

## Description
A triglyceride (TG, triacylglycerol, TAG, or triacylglyceride) is an ester derived from glycerol and three fatty acids. Triglycerides are the main constituents of body fat in humans and other animals, as well as vegetable fat. They are also present in the blood to enable the bidirectional transference of adipose fat and blood glucose from the liver, and are a major component of human skin oils (Wikipedia). De novo biosynthesis of triglycerides is also known as the phosphatidic acid pathway, and it is mainly associated with the liver and adipose tissue. All membrane-localized enzymes are coloured dark green in the image. First, dihydroxyacetone phosphate (or glycerone phosphate) from glycolysis is used by the cytosolic enzyme glycerol-3-phosphate dehydrogenase [NAD(+)] to synthesize sn-glycerol 3-phosphate. Second, the mitochondrial outer membrane enzyme glycerol-3-phosphate acyltransferase esterifies an acyl-group to the sn-1 position of sn-glycerol 3-phosphate to form 1-acyl-sn-glycerol 3-phosphate (lysophosphatidic acid or LPA). The next three steps are localized to the endoplasmic reticulum membrane. The enzyme 1-acyl-sn-glycerol-3-phosphate acyltransferase converts LPA into phosphatidic acid (1,2-diacyl-sn-glycerol 3-phosphate) by esterifying an acyl-group to the sn-2 position of the glycerol backbone. Next, magnesium-dependent phosphatidate phosphatase catalyzes the conversion of phosphatidic acid into diacylglycerol. Last, the enzyme diacylglycerol O-acyltransferase synthesizes triacylglycerol from diacylglycerol and a fatty acyl-CoA.

## Reactions and transport
1. NADH + Dihydroxyacetone phosphate + Hydrogen Ion => NAD + Glycerol 3-phosphate; enzyme: Glycerol-3-phosphate dehydrogenase [NAD(+)], cytoplasmic (Gpd1)
2. Eicosanoyl-CoA + Glycerol 3-phosphate => Coenzyme A + LPA(20:0/0:0); enzyme: Glycerol-3-phosphate acyltransferase 1, mitochondrial (Gpam)
3. Transport: LPA(20:0/0:0) [Mitochondrial Outer Membrane] => LPA(20:0/0:0) [Endoplasmic Reticulum Membrane]
4. LPA(20:0/0:0) + Arachidonyl-CoA => Coenzyme A + PA(20:0/20:4(5Z,8Z,11Z,14Z)); enzyme: 1-acyl-sn-glycerol-3-phosphate acyltransferase beta (Agpat2)
5. Water + PA(20:0/20:4(5Z,8Z,11Z,14Z)) => DG(20:0/20:4(5Z,8Z,11Z,14Z)/0:0) + Phosphate; enzyme: Phosphatidate phosphatase LPIN1 (Lpin1)
6. Docosahexaenoyl-CoA + DG(20:0/20:4(5Z,8Z,11Z,14Z)/0:0) => Coenzyme A + TG(20:0/20:4(5Z,8Z,11Z,14Z)/22:6(4Z,7Z,10Z,13Z,16Z,19Z)); enzyme: Diacylglycerol O-acyltransferase 1 (Dgat1)

## Linked pathways
Glycolysis via Dihydroxyacetone phosphate

## Proteins
Diacylglycerol O-acyltransferase 1 (Dgat1, Q9Z2A7); Glycerol-3-phosphate acyltransferase 1, mitochondrial (Gpam, Q61586); Phosphatidate phosphatase LPIN1 (Lpin1, Q91ZP3); 1-acyl-sn-glycerol-3-phosphate acyltransferase beta (Agpat2, Q8K3K7); Glycerol-3-phosphate dehydrogenase [NAD(+)], cytoplasmic (Gpd1, P13707)

## Metabolites
Arachidonyl-CoA; Coenzyme A; DG(20:0/20:4(5Z,8Z,11Z,14Z)/0:0); Dihydroxyacetone phosphate; Docosahexaenoyl-CoA; Eicosanoyl-CoA; Glycerol 3-phosphate; Hydrogen Ion; LPA(20:0/0:0); NAD; NADH; PA(20:0/20:4(5Z,8Z,11Z,14Z)); Phosphate; TG(20:0/20:4(5Z,8Z,11Z,14Z)/22:6(4Z,7Z,10Z,13Z,16Z,19Z)); Water

## References
PMID 8944226, PMID 3027100, PMID 3755721, PMID 3015943, PMID 11792863, PMID 11138012, PMID 16141072

Pathway: De Novo Triacylglycerol Biosynthesis TG(20:0/20:4(5Z,8Z,11Z,14Z)/22:6(4Z,7Z,10Z,13Z,16Z,19Z)) (SMP0067518, PW068528)